A KEGG organism pathway
Organism: Variovorax sp. EBFNA2 (Prokaryotes > Bacteria > Betaproteobacteria > Variovorax)
Derived from the reference map by orthology, which does not show that the pathway is active here.
Only part of this genome's gene assignments is listed here.

Genes:
  flgB (RZE79_07220): flagellar basal-body rod protein FlgB [K02387]
  flgC (RZE79_07225): flagellar basal-body rod protein FlgC [K02388]
  flgE (RZE79_07235): flagellar hook protein FlgE [K02390]
  flgG (RZE79_07245): flagellar basal-body rod protein FlgG [K02392]
  flgJ (RZE79_07260): peptidoglycan hydrolase FlgJ [K02395]
  flgK (RZE79_07300): flagellar hook-associated protein 1 [K02396]
  flgL (RZE79_07305): flagellar hook-associated protein 3 FlgL [K02397]
  flgM (RZE79_07210): negative regulator of flagellin synthesis FlgM [K02398]
  flhA (RZE79_07495): (GenBank) flagellar biosynthesis protein FlhA [K02400]
  flhB (RZE79_07490): (GenBank) flagellar biosynthesis protein FlhB [K02401]
  flhC (RZE79_07440): flagellar transcriptional activator FlhC [K02402]
  flhD (RZE79_07435): flagellar transcriptional activator FlhD [K02403]
  fliD (RZE79_07410): flagellar hook-associated protein 2 [K02407]
  fliE (RZE79_07395): flagellar hook-basal body complex protein FliE [K02408]
  fliF (RZE79_07390): (GenBank) flagellar basal-body MS-ring\/collar protein FliF [K02409]
  fliG (RZE79_07385): flagellar motor switch protein FliG [K02410]
  fliH (RZE79_07380): (GenBank) flagellar assembly protein FliH [K02411]
  fliI (RZE79_07375): (GenBank) flagellar protein export ATPase FliI [K02412; EC 7.4.2.8]
  fliJ (RZE79_07370): flagellar protein FliJ [K02413]
  fliL (RZE79_07360): flagellar protein FliL [K02415]
  fliM (RZE79_07355): flagellar motor switch protein FliM [K02416]
  fliN (RZE79_07350): (GenBank) flagellar motor switch protein FliN [K02417]
  fliO (RZE79_07345): (GenBank) flagellar biosynthetic protein FliO [K02418]
  fliP (RZE79_07340): (GenBank) flagellar type III secretion system pore protein FliP [K02419]
  fliQ (RZE79_07335): (GenBank) flagellar biosynthesis protein FliQ [K02420]
  fliR (RZE79_07330): (GenBank) flagellar biosynthetic protein FliR [K02421]
  fliS (RZE79_07415): flagellar secretion chaperone FliS [K02422]
  RZE79_07420: flagellar protein FliT [K02423]
  motA (RZE79_07445): chemotaxis protein MotA [K02556]
  motB (RZE79_07450): chemotaxis protein MotB [K02557]
  rpoD (RZE79_10490): RNA polymerase primary sigma factor [K03086]
  rpoN (RZE79_02545): RNA polymerase sigma-54 factor [K03092]
  rpoN (RZE79_12730): RNA polymerase sigma-54 factor [K03092]

The pathway described above: Flagellar assembly - Variovorax sp. EBFNA2
KEGG pathway vae02040
Class: Cellular Processes > Cell motility
